One subsystem of Lreu_draft_3_refined_part03 (Lactobacillus_reuteri_MM41A_GEM), a genome-scale metabolic model of Limosilactobacillus reuteri: 93 reactions and 170 genes.
The model file names no subsystems; reactions are grouped by the subsystem or pathway that their identifiers have in BiGG, VMH, KEGG or MetaCyc, so a group may be only a fragment of its pathway.

1. 2 hydroxy 3 methylpentanoate transport
   2 hydroxy 3 methyl pentanoate [cytosol] + H+ [cytosol] → 2 hydroxy 3 methyl pentanoate [extracellular space] + H+ [extracellular space]

2. L 2 hydroxycaproate transport
   L 2 hydroxyisocaproate [cytosol] + H+ [cytosol] ⇌ L 2 hydroxyisocaproate [extracellular space] + H+ [extracellular space]

3. N acetylgalactosamine PTS
   N Acetyl D galactosamine [extracellular space] + Phosphoenolpyruvate [cytosol] → N Acetyl D galactosamine 6 phosphate C8H16NO9P [cytosol] + Pyruvate [cytosol]
   Genes: lp_2647_missing and lp_2648_missing and lp_2649_missing and lp_2650_missing and MBLCLPDI_01476 and MBLCLPDI_00506

4. N-Acetyl-D-glucosamine transport via PEP:Pyr PTS
   N-Acetyl-D-glucosamine [extracellular space] + Phosphoenolpyruvate [cytosol] → N-Acetyl-D-glucosamine 6-phosphate [cytosol] + Pyruvate [cytosol]
   Genes: (lp_2531_missing and MBLCLPDI_01476 and MBLCLPDI_00506) or (lp_2969_missing and MBLCLPDI_01476 and MBLCLPDI_00506)
   MetaNetX MNXR95253

5. R acetoin diffusion
   R Acetoin [extracellular space] ⇌ R Acetoin [cytosol]

6. 2 Aminoethyl phosphonate AEP transport via ABC system
   2 Aminoethyl phosphonate [extracellular space] + ATP [cytosol] + H2O [cytosol] → 2 Aminoethyl phosphonate [cytosol] + ADP [cytosol] + H+ [cytosol] + Phosphate [cytosol]
   Genes: (LLMG_RS01620_missing and LLMG_RS01625_missing and LLMG_RS01635_missing) or (LLMG_RS01620_missing and LLMG_RS01625_missing and LLMG_RS01630_missing)

7. L-arabinose transport via proton symport
   L-Arabinose [extracellular space] + H+ [extracellular space] ⇌ L-Arabinose [cytosol] + H+ [cytosol]
   Genes: MBLCLPDI_00529

8. L asparagine reversible transport via proton symport
   L-Asparagine [extracellular space] + H+ [extracellular space] → L-Asparagine [cytosol] + H+ [cytosol]
   MetaNetX MNXR96066

9. L aspartate reversible transport via proton symport
   L-Aspartate [extracellular space] + H+ [extracellular space] → L-Aspartate [cytosol] + H+ [cytosol]
   MetaNetX MNXR96106

10. ATP synthase three protons for one ATP
   ADP [cytosol] + 3 H+ [extracellular space] + Phosphate [cytosol] ⇌ ATP [cytosol] + H2O [cytosol] + 2 H+ [cytosol]
   Genes: (MBLCLPDI_00510 and LLMG_RS09750_missing and MBLCLPDI_00515 and LLMG_RS09730_missing and MBLCLPDI_00516 and MBLCLPDI_00514 and LLMG_RS09755_missing and LLMG_RS09765_missing) or MBLCLPDI_00517 or MBLCLPDI_00514 or MBLCLPDI_00513 or MBLCLPDI_00512 or LAR_RS02470_missing or MBLCLPDI_00510 or MBLCLPDI_00515 or MBLCLPDI_00516 or (lp_2363_missing and MBLCLPDI_00516 and MBLCLPDI_00515 and MBLCLPDI_00514 and MBLCLPDI_00513 and lp_2368_missing and lp_2369_missing and MBLCLPDI_00510)

11. R R  butanediol transport
   (R,R)-2,3-Butanediol [cytosol] ⇌ R R 2 3 Butanediol [extracellular space]
   MetaNetX MNXR96329

12. Methanethiol diffusion
   Methanethiol [extracellular space] ⇌ Methanethiol [cytosol]
   MetaNetX MNXR96663

13. Choline transport via ABC system
   ATP [cytosol] + Choline [extracellular space] + H2O [cytosol] → ADP [cytosol] + Choline [cytosol] + H+ [cytosol] + Phosphate [cytosol]
   Genes: MBLCLPDI_00203 or MBLCLPDI_00202 or MBLCLPDI_00201 or (lp_0367_missing and lp_0368_missing) or (MBLCLPDI_00202 and MBLCLPDI_00201 and lp_1609_missing and lp_1610_missing)
   Rhea 38718, 38716; MetaNetX MNXR96691

14. choline transport in/out via proton symport
   Choline [extracellular space] + H+ [extracellular space] ⇌ Choline [cytosol] + H+ [cytosol]
   Genes: MBLCLPDI_00200

15. cobalt transport in/out via permease (no H+)
   Co2+ [cytosol] ⇌ Co2+ [extracellular space]
   Genes: MBLCLPDI_01986

16. D-cysteine transport via ABC system
   ATP [cytosol] + D-Cysteine [extracellular space] + H2O [cytosol] → ADP [cytosol] + D-Cysteine [cytosol] + H+ [cytosol] + Phosphate [cytosol]
   Genes: MBLCLPDI_00322 and MBLCLPDI_00323 and MBLCLPDI_00321

17. L-cysteine transport via ABC system, EC 3.6.3.21
   ATP [cytosol] + L-Cysteine [extracellular space] + H2O [cytosol] → ADP [cytosol] + L-Cysteine [cytosol] + H+ [cytosol] + Phosphate [cytosol]
   Genes: MBLCLPDI_00322 and MBLCLPDI_00323 and MBLCLPDI_00321
   Rhea 29785, 29783; MetaNetX MNXR97025

18. D-alanine transport via proton symport
   D-Alanine [extracellular space] + H+ [extracellular space] ⇌ D-Alanine [cytosol] + H+ [cytosol]
   Genes: MBLCLPDI_01438 or LLMG_RS01930_missing
   Rhea 28903, 28904; MetaNetX MNXR97135

19. Dihydroxyacetone transport via facilitated diffusion
   Dihydroxyacetone [extracellular space] ⇌ Dihydroxyacetone [cytosol]
   Genes: MBLCLPDI_01908
   MetaNetX MNXR97367

20. Diacetyl diffusion
   Diacetyl [cytosol] ⇌ Diacetyl [extracellular space]

21. deoxyribose transport in via proton symporter
   Deoxyribose [extracellular space] + H+ [extracellular space] → Deoxyribose [cytosol] + H+ [cytosol]
   Genes: MBLCLPDI_00447

22. D-serine transport via proton symport
   H+ [extracellular space] + D-Serine [extracellular space] ⇌ H+ [cytosol] + D-Serine [cytosol]
   Genes: MBLCLPDI_01438 or LLMG_RS01930_missing
   MetaNetX MNXR97798

23. Transport Octadecadienoate (n-C18:2)
   Octadecadienoate [extracellular space] ⇌ octadecynoate (n-C18:2) [cytosol]

24. Transport octadecynoate (n-C18:3)
   octadecynoate (n-C18:3) [extracellular space] ⇌ octadecynoate (n-C18:3) [cytosol]

25. Iron (II) transport via ABC system
   ATP [cytosol] + Fe2+ [extracellular space] + H2O [cytosol] → ADP [cytosol] + Fe2+ [cytosol] + H+ [cytosol] + Phosphate [cytosol]
   Genes: MBLCLPDI_00975
   MetaNetX MNXR99504

26. Iron (III) transport via ABC system, EC 3.6.3.30
   ATP [cytosol] + Iron (Fe3+) [extracellular space] + H2O [cytosol] → ADP [cytosol] + Iron (Fe3+) [cytosol] + H+ [cytosol] + Phosphate [cytosol]
   Genes: LLMG_RS01795_missing and LLMG_RS01785_missing and LLMG_RS01790_missing and LLMG_RS01800_missing
   Rhea 12335, 12333; MetaNetX MNXR99525

27. Folate transport via proton simport
   Folate [extracellular space] + H+ [extracellular space] ⇌ Folate [cytosol] + H+ [cytosol]
   MetaNetX MNXR99612

28. Formate transport in via proton symport
   Formate [extracellular space] + H+ [extracellular space] ⇌ Formate [cytosol] + H+ [cytosol]
   MetaNetX MNXR99621

29. Fructose efflux via ABC system
   ATP [cytosol] + D-Fructose [cytosol] + H2O [cytosol] → ADP [cytosol] + D-Fructose [extracellular space] + H+ [cytosol] + Phosphate [cytosol]
   Genes: MBLCLPDI_00465

30. D-fructose transport via PEP:Pyr PTS
   D-Fructose [extracellular space] + Phosphoenolpyruvate [cytosol] → D-Fructose 1-phosphate [cytosol] + Pyruvate [cytosol]
   Genes: (MBLCLPDI_01476 and LLMG_RS07900_missing and MBLCLPDI_00506) or (MBLCLPDI_01476 and (LLMG_RS03765_missing or LLMG_RS03760_missing or LLMG_RS03755_missing) and MBLCLPDI_00506) or (lp_2097_missing and MBLCLPDI_01476 and MBLCLPDI_00506)
   MetaNetX MNXR99661

31. Galactitol transport via PEP:Pyr PTS
   Galactitol [extracellular space] + Phosphoenolpyruvate [cytosol] → Galactitol 1-phosphate [cytosol] + Pyruvate [cytosol]
   Genes: ((lp_3599_missing and lp_3600_missing and lp_3601_missing) or (MBLCLPDI_01827 and lp_3547_missing and lp_3548_missing)) and MBLCLPDI_01476 and MBLCLPDI_00506
   MetaNetX MNXR100018

32. D galactose transport in via proton symport
   D-Galactose [extracellular space] + H+ [extracellular space] → D-Galactose [cytosol] + H+ [cytosol]
   Genes: MBLCLPDI_01213 or MBLCLPDI_01924
   Rhea 29019, 29020; MetaNetX MNXR100026

33. D gluconate transport via proton symport
   D Gluconate [extracellular space] + H+ [extracellular space] ⇌ D Gluconate [cytosol] + H+ [cytosol]
   Genes: MBLCLPDI_00884 or MBLCLPDI_00703
   Rhea 28831, 28832; MetaNetX MNXR100209

34. D-glucose transport via PEP:Pyr PTS
   D-Glucose [extracellular space] + Phosphoenolpyruvate [cytosol] → D-Glucose 6-phosphate [cytosol] + Pyruvate [cytosol]
   Genes: (MBLCLPDI_01476 and (LLMG_RS03765_missing or LLMG_RS03760_missing or LLMG_RS03755_missing) and MBLCLPDI_00506) or (lp_2531_missing and MBLCLPDI_01476 and MBLCLPDI_00506) or (lp_3520_missing and lp_3522_missing and MBLCLPDI_01476 and MBLCLPDI_00506)
   MetaNetX MNXR100237

35. D-glucose transport in via proton symport
   D-Glucose [extracellular space] + H+ [extracellular space] → D-Glucose [cytosol] + H+ [cytosol]
   Genes: MBLCLPDI_00447 or MBLCLPDI_00033 or MBLCLPDI_00460

36. L-glutamine transport via ABC system, EC 3.6.3.21
   ATP [cytosol] + L-Glutamine [extracellular space] + H2O [cytosol] → ADP [cytosol] + L-Glutamine [cytosol] + H+ [cytosol] + Phosphate [cytosol]
   Genes: (MBLCLPDI_00104 and MBLCLPDI_00105) or (MBLCLPDI_00567 and MBLCLPDI_00566 and MBLCLPDI_00565) or (MBLCLPDI_00814 and MBLCLPDI_00815) or (MBLCLPDI_01668 and MBLCLPDI_01669 and MBLCLPDI_01670 and MBLCLPDI_01671)
   Rhea 29896, 29898; MetaNetX MNXR100258

37. L-glutamate transport via ABC system, EC 3.6.3.21
   ATP [cytosol] + L-Glutamate [extracellular space] + H2O [cytosol] → ADP [cytosol] + L-Glutamate [cytosol] + H+ [cytosol] + Phosphate [cytosol]
   Genes: LLMG_RS09920_missing and LLMG_RS09915_missing
   Rhea 29036, 29037; MetaNetX MNXR100299

38. L-glutamate transport in/out via proton symporter
   L-Glutamate [extracellular space] + H+ [extracellular space] ⇌ L-Glutamate [cytosol] + H+ [cytosol]
   Genes: MBLCLPDI_01927

39. Glycine betaine transport via ABC system
   ATP [cytosol] + Glycine betaine [extracellular space] + H2O [cytosol] → ADP [cytosol] + Glycine betaine [cytosol] + H+ [cytosol] + Phosphate [cytosol]
   Genes: (MBLCLPDI_00201 and MBLCLPDI_00202) or (LLMG_RS05325_missing and LLMG_RS05330_missing) or MBLCLPDI_00203 or MBLCLPDI_00202 or MBLCLPDI_00201 or (lp_0367_missing and lp_0368_missing) or (MBLCLPDI_00202 and MBLCLPDI_00201 and lp_1609_missing and lp_1610_missing)
   Rhea 32785, 32784; MetaNetX MNXR100314

40. betaine (glycine betaine) transport in/out via proton symport
   Glycine betaine [extracellular space] + H+ [extracellular space] ⇌ Glycine betaine [cytosol] + H+ [cytosol]
   Genes: MBLCLPDI_00200

41. Glycerol-3-phosphate : phosphate antiporter
   Glycerol 3-phosphate [extracellular space] + Phosphate [cytosol] → Glycerol 3-phosphate [cytosol] + Phosphate [extracellular space]
   Genes: LLMG_RS02750_missing
   Rhea 29017, 29016; MetaNetX MNXR100321

42. H2s transport (diffusion)
   Hydrogen sulfide [cytosol] ⇌ Hydrogen sulfide [extracellular space]
   MetaNetX MNXR100494

43. Hydroxymethylpyrimidine ABC transporter
   4-Amino-5-hydroxymethyl-2-methylpyrimidine [extracellular space] + ATP [cytosol] + H2O [cytosol] → 4-Amino-5-hydroxymethyl-2-methylpyrimidine [cytosol] + ADP [cytosol] + H+ [cytosol] + Phosphate [cytosol]
   Genes: MBLCLPDI_01817 and MBLCLPDI_01818

44. L isoleucine reversible transport via proton symport
   H+ [extracellular space] + L-Isoleucine [extracellular space] ⇌ H+ [cytosol] + L-Isoleucine [cytosol]
   Genes: MBLCLPDI_01837 or MBLCLPDI_01967 or MBLCLPDI_00126 or MBLCLPDI_00125 or MBLCLPDI_00125 or lp_0399_missing or lp_2213_missing or MBLCLPDI_01967
   MetaNetX MNXR100822

45. Inosine transport in via proton symport
   H+ [extracellular space] + Inosine [extracellular space] ⇌ H+ [cytosol] + Inosine [cytosol]
   Rhea 29963, 29964; MetaNetX MNXR100850

46. potassium transport via ABC system, EC 3.6.3.10, 3.6.3.12
   ATP [cytosol] + H2O [cytosol] + K+ [extracellular space] → ADP [cytosol] + H+ [cytosol] + K+ [cytosol] + Phosphate [cytosol]
   Genes: MBLCLPDI_01716 or MBLCLPDI_01715

47. L leucine reversible transport via proton symport
   H+ [extracellular space] + L-Leucine [extracellular space] ⇌ H+ [cytosol] + L-Leucine [cytosol]
   Genes: MBLCLPDI_01967 or MBLCLPDI_00126 or MBLCLPDI_00125 or MBLCLPDI_00125 or lp_0399_missing or lp_2213_missing or MBLCLPDI_01967 or MBLCLPDI_01837
   MetaNetX MNXR101055

48. Maltose transport via ABC system, EC 3.6.3.19
   ATP [cytosol] + H2O [cytosol] + Maltose [extracellular space] → ADP [cytosol] + H+ [cytosol] + Maltose [cytosol] + Phosphate [cytosol]
   Genes: LLMG_RS03815_missing and LLMG_RS03810_missing and LLMG_RS03820_missing
   Rhea 22134, 22133; MetaNetX MNXR101362

49. malate symporter
   H+ [extracellular space] + L-Malate [extracellular space] ⇌ H+ [cytosol] + L-Malate [cytosol]
   Genes: MBLCLPDI_02079 or lp_1119_missing or lp_0594_missing

50. D-mannose transport via PEP:Pyr PTS
   D-Mannose [extracellular space] + Phosphoenolpyruvate [cytosol] → D-Mannose 6-phosphate [cytosol] + Pyruvate [cytosol]
   Genes: (MBLCLPDI_01476 and (LLMG_RS03765_missing or LLMG_RS03760_missing or LLMG_RS03755_missing) and MBLCLPDI_00506) or (((lp_0576_missing and lp_0577_missing and lp_0586_missing and lp_0587_missing) or (lp_0575_missing and lp_0576_missing and lp_0577_missing)) and MBLCLPDI_01476 and MBLCLPDI_00506)
   MetaNetX MNXR101401

51. D-methionine transport via ABC system
   ATP [cytosol] + H2O [cytosol] + D-Methionine [extracellular space] → ADP [cytosol] + H+ [cytosol] + D-Methionine [cytosol] + Phosphate [cytosol]
   Genes: (MBLCLPDI_00208 and MBLCLPDI_00207 and MBLCLPDI_00209) or (MBLCLPDI_00208 and MBLCLPDI_00207 and LLMG_RS01740_missing) or (MBLCLPDI_00208 and MBLCLPDI_00207 and LLMG_RS01730_missing) or (MBLCLPDI_00208 and MBLCLPDI_00207 and LLMG_RS01750_missing)
   Rhea 29768, 29767; MetaNetX MNXR101472

52. L-methionine transport via ABC system
   ATP [cytosol] + H2O [cytosol] + L-Methionine [extracellular space] → ADP [cytosol] + H+ [cytosol] + L-Methionine [cytosol] + Phosphate [cytosol]
   Genes: (MBLCLPDI_00208 and MBLCLPDI_00207 and LLMG_RS01730_missing) or (MBLCLPDI_00208 and MBLCLPDI_00207 and LLMG_RS01740_missing) or (MBLCLPDI_00208 and MBLCLPDI_00207 and MBLCLPDI_00209) or (MBLCLPDI_00208 and MBLCLPDI_00207 and LLMG_RS01750_missing)
   Rhea 29782, 32829; MetaNetX MNXR101489

53. magnesium transport in/out via permease (no H+)
   Mg [cytosol] ⇌ Mg [extracellular space]
   Genes: MBLCLPDI_01986
   Rhea 29827, 29828; MetaNetX MNXR101507

54. Mannitol efflux via ABC system
   ATP [cytosol] + H2O [cytosol] + D-Mannitol [cytosol] → ADP [cytosol] + H+ [cytosol] + D-Mannitol [extracellular space] + Phosphate [cytosol]
   Genes: MBLCLPDI_02018 and MBLCLPDI_02019

55. Mannitol transport via PEP:Pyr PTS
   D-Mannitol [extracellular space] + Phosphoenolpyruvate [cytosol] → D-Mannitol 1-phosphate [cytosol] + Pyruvate [cytosol]
   Genes: (MBLCLPDI_01476 and LLMG_RS00140_missing and LLMG_RS00150_missing and MBLCLPDI_00506) or (lp_0230_missing and lp_0232_missing and MBLCLPDI_01476 and MBLCLPDI_00506) or (MBLCLPDI_01476 and MBLCLPDI_00506)
   MetaNetX MNXR101677

56. manganese transport via ABC system, EC 3.6.3.35
   ATP [cytosol] + H2O [cytosol] + Mn2+ [extracellular space] → ADP [cytosol] + H+ [cytosol] + Mn2+ [cytosol] + Phosphate [cytosol]
   Genes: MBLCLPDI_00236 and MBLCLPDI_00234 and MBLCLPDI_00235
   Rhea 17365, 17368; MetaNetX MNXR101680

57. manganese transport in/out via proton symport
   H+ [extracellular space] + Mn2+ [extracellular space] ⇌ H+ [cytosol] + Mn2+ [cytosol]
   Genes: MBLCLPDI_01713 or MBLCLPDI_02023

58. sodium transport in/out via proton antiport (one H+)
   H+ [extracellular space] + Sodium [cytosol] ⇌ H+ [cytosol] + Sodium [extracellular space]
   Genes: MBLCLPDI_01821 or MBLCLPDI_00217

59. ammonia transport via diffusion
   Ammonia [extracellular space] ⇌ Ammonia [cytosol]
   Genes: MBLCLPDI_01562

60. nitrite transport out via proton antiport
   H+ [extracellular space] + Nitrite [cytosol] → H+ [cytosol] + Nitrite [extracellular space]
   Genes: MBLCLPDI_01115

61. Phenylethylalcohol transport
   Phenylethyl alcohol [cytosol] ⇌ Phenylethyl alcohol [extracellular space]

62. L phenylalanine reversible transport via proton symport
   H+ [extracellular space] + L-Phenylalanine [extracellular space] ⇌ H+ [cytosol] + L-Phenylalanine [cytosol]
   Rhea 28923, 28924; MetaNetX MNXR102635

63. Phosphate transport via ABC system, EC 3.6.3.27
   ATP [cytosol] + H2O [cytosol] + Phosphate [extracellular space] → ADP [cytosol] + H+ [cytosol] + 2 Phosphate [cytosol]
   Genes: (MBLCLPDI_01726 and MBLCLPDI_01724 and LLMG_RS09490_missing and MBLCLPDI_01723 and MBLCLPDI_01725 and LLMG_RS09515_missing) or MBLCLPDI_01726 or MBLCLPDI_01723 or MBLCLPDI_01722 or MBLCLPDI_01724 or MBLCLPDI_01725 or (lp_0733_missing and MBLCLPDI_01726 and MBLCLPDI_01725 and MBLCLPDI_01724 and MBLCLPDI_01723 and lp_0750_missing and MBLCLPDI_01722)
   Rhea 24441, 24443; MetaNetX MNXR102870

64. Diphosphate transport in via ABC system
   ATP [cytosol] + H2O [cytosol] + Diphosphate [extracellular space] → ADP [cytosol] + H+ [cytosol] + Phosphate [cytosol] + Diphosphate [cytosol]
   Genes: MBLCLPDI_01726 and MBLCLPDI_01724 and LLMG_RS09490_missing and MBLCLPDI_01723 and MBLCLPDI_01725 and LLMG_RS09515_missing
   MetaNetX MNXR103111

65. Putrescine transport via ABC system, EC 3.6.3.31
   ATP [cytosol] + H2O [cytosol] + Putrescine [extracellular space] → ADP [cytosol] + H+ [cytosol] + Phosphate [cytosol] + Putrescine [cytosol]
   Genes: MBLCLPDI_01800 and MBLCLPDI_01802 and MBLCLPDI_01801 and MBLCLPDI_01799
   Rhea 29997, 29998; MetaNetX MNXR103338

66. pyridoxamine transport
   H+ [extracellular space] + Pyridoxamine [extracellular space] ⇌ H+ [cytosol] + Pyridoxamine [cytosol]
   Genes: None_missing

67. Riboflavin transport in via proton symport
   H+ [extracellular space] + Riboflavin [extracellular space] → H+ [cytosol] + Riboflavin [cytosol]
   MetaNetX MNXR104030

68. Ribose transport via ABC system, EC 3.6.3.17
   ATP [cytosol] + H2O [cytosol] + D-Ribose [extracellular space] → ADP [cytosol] + H+ [cytosol] + Phosphate [cytosol] + D-Ribose [cytosol]
   Genes: MBLCLPDI_01978
   Rhea 29906, 29904; MetaNetX MNXR104034

69. L-serine transport out via proton antiport
   H+ [extracellular space] + L-Serine [extracellular space] ⇌ H+ [cytosol] + L-Serine [cytosol]
   Genes: MBLCLPDI_01661 or MBLCLPDI_01685 or MBLCLPDI_01660

70. Spermidine transport via ABC system, EC 3.6.3.31
   ATP [cytosol] + H2O [cytosol] + Spermidine [extracellular space] → ADP [cytosol] + H+ [cytosol] + Phosphate [cytosol] + Spermidine [cytosol]
   Genes: MBLCLPDI_01800 and MBLCLPDI_01802 and MBLCLPDI_01801 and MBLCLPDI_01799
   Rhea 30002, 29999; MetaNetX MNXR104494

71. Sucrose transport via PEP:Pyr PTS
   Phosphoenolpyruvate [cytosol] + Sucrose [extracellular space] → Pyruvate [cytosol] + Sucrose 6-phosphate [cytosol]
   Genes: (MBLCLPDI_01476 and MBLCLPDI_00506) or (MBLCLPDI_01476 and LLMG_RS07195_missing and MBLCLPDI_00506) or ((lp_0185_missing or lp_3219_missing) and MBLCLPDI_01476 and MBLCLPDI_00506) or (lp_3520_missing and lp_3522_missing and MBLCLPDI_01476 and MBLCLPDI_00506)
   MetaNetX MNXR104643

72. Sulfate transporter via ABC
   ATP [cytosol] + H2O [cytosol] + Sulfate [extracellular space] → ADP [cytosol] + H+ [cytosol] + Phosphate [cytosol] + Sulfate [cytosol]
   Genes: MBLCLPDI_01397

73. thymidine transport in via proton symport
   H+ [extracellular space] + Thymidine [extracellular space] → H+ [cytosol] + Thymidine [cytosol]
   Genes: MBLCLPDI_00107

74. Thiamine transport via ABC system
   ATP [cytosol] + H2O [cytosol] + Thiamin [extracellular space] → ADP [cytosol] + H+ [cytosol] + Phosphate [cytosol] + Thiamin [cytosol]
   Rhea 29812, 29814; MetaNetX MNXR104827

75. Trehalose transport via PEP:Pyr PTS, EC 2.7.1.69
   Phosphoenolpyruvate [cytosol] + Trehalose [extracellular space] → Pyruvate [cytosol] + Alpha,alpha'-Trehalose 6-phosphate [cytosol]
   Genes: (MBLCLPDI_01476 and LLMG_RS02305_missing and MBLCLPDI_00506) or (lp_0264_missing and lp_0265_missing and MBLCLPDI_01476 and MBLCLPDI_00506)
   MetaNetX MNXR104931

76. L tryptophan reversible transport via proton symport
   H+ [extracellular space] + L-Tryptophan [extracellular space] ⇌ H+ [cytosol] + L-Tryptophan [cytosol]
   Rhea 28879, 28880; MetaNetX MNXR104950

77. L-tyrosine transport in/out via proton symport
   H+ [extracellular space] + L-Tyrosine [extracellular space] ⇌ H+ [cytosol] + L-Tyrosine [cytosol]
   Genes: MBLCLPDI_00179 or MBLCLPDI_01989

78. Uracil transport in via proton symport
   H+ [extracellular space] + Uracil [extracellular space] → H+ [cytosol] + Uracil [cytosol]
   Genes: MBLCLPDI_00509
   Rhea 29240, 29241; MetaNetX MNXR105148

79. L valine reversible transport via proton symport
   H+ [extracellular space] + L-Valine [extracellular space] ⇌ H+ [cytosol] + L-Valine [cytosol]
   Genes: MBLCLPDI_01967 or MBLCLPDI_00126 or MBLCLPDI_00125
   MetaNetX MNXR105188

80. Xanthine transport in via proton symport
   H+ [extracellular space] + Xanthine [extracellular space] → H+ [cytosol] + Xanthine [cytosol]
   Genes: MBLCLPDI_01988
   Rhea 29665, 29666; MetaNetX MNXR105227

81. Zinc transport via ABC system, EC 3.6.3.5
   ATP [cytosol] + H2O [cytosol] + Zinc [extracellular space] → ADP [cytosol] + H+ [cytosol] + Phosphate [cytosol] + Zinc [cytosol]
   Genes: MBLCLPDI_00235 and LLMG_RS12025_missing and LLMG_RS12035_missing
   Rhea 29795, 29796; MetaNetX MNXR105281

82. Propanol transport via diffusion
   1-Propanol [extracellular space] ⇌ 1-Propanol [cytosol]

83. 1,3-propanediol transport in/out via diffusion reversible
   Propane-1,3-diol [cytosol] ⇌ Propane-1,3-diol [extracellular space]
   Genes: unknown gene

84. Arginineornithine antiporter
   L-Arginine [extracellular space] + L Ornithine [cytosol] ⇌ L-Arginine [cytosol] + L Ornithine [extracellular space]
   Genes: LLMG_RS11565_missing or MBLCLPDI_01533 or MBLCLPDI_00497 or MBLCLPDI_01704 or MBLCLPDI_00496 or MBLCLPDI_01996 or MBLCLPDI_01533

85. ornithine transport in via proton symport
   H+ [extracellular space] + L Ornithine [extracellular space] → H+ [cytosol] + L Ornithine [cytosol]
   Genes: MBLCLPDI_00497
   MetaNetX MNXR102224

86. Copper transport via ABC system, EC 3.6.3.4
   ATP [cytosol] + Cu2+ [extracellular space] + H2O [cytosol] → ADP [cytosol] + Copper [cytosol] + H+ [cytosol] + Phosphate [cytosol]
   Genes: MBLCLPDI_00473 and MBLCLPDI_00472

87. Copper export via ATPase, EC 3.6.3.4, 3.6.3.-
   ATP [cytosol] + Copper [cytosol] + H2O [cytosol] → ADP [cytosol] + Cu2+ [extracellular space] + H+ [cytosol] + Phosphate [cytosol]
   Genes: MBLCLPDI_00474
   Rhea 10378, 10377; MetaNetX MNXR96950

88. L-histidine transport via ABC system, EC 3.6.3.21
   ATP [cytosol] + H2O [cytosol] + L-Histidine [extracellular space] → ADP [cytosol] + H+ [cytosol] + L-Histidine [cytosol] + Phosphate [cytosol]
   Genes: MBLCLPDI_00565 or MBLCLPDI_00566 or MBLCLPDI_00409

89. histide/histamine antiporter
   L-Histidine [cytosol] + Histamine [extracellular space] ⇌ L-Histidine [extracellular space] + Histamine [cytosol]
   Genes: unknown gene

90. L-proline transport via ABC system
   ATP [cytosol] + H2O [cytosol] + L-Proline [extracellular space] → ADP [cytosol] + H+ [cytosol] + Phosphate [cytosol] + L-Proline [cytosol]
   Genes: LLMG_RS05325_missing and LLMG_RS05330_missing
   Rhea 29817, 29815; MetaNetX MNXR103210

91. L proline transport out via proton antiport
   H+ [extracellular space] + L-Proline [cytosol] → H+ [cytosol] + L-Proline [extracellular space]

92. L threonine reversible transport via proton symport
   H+ [extracellular space] + L-Threonine [extracellular space] ⇌ H+ [cytosol] + L-Threonine [cytosol]
   Rhea 28883, 28884; MetaNetX MNXR104850

93. L-threonine transport out via proton antiport
   H+ [extracellular space] + L-Threonine [cytosol] → H+ [cytosol] + L-Threonine [extracellular space]
   Genes: MBLCLPDI_01661 or MBLCLPDI_01685 or MBLCLPDI_01660

Genes: lp_2647_missing, lp_2648_missing, lp_2649_missing, lp_2650_missing, MBLCLPDI_01476, MBLCLPDI_00506, lp_2531_missing, lp_2969_missing, LLMG_RS01620_missing, LLMG_RS01625_missing, LLMG_RS01635_missing, LLMG_RS01630_missing, MBLCLPDI_00529, LLMG_RS11565_missing, MBLCLPDI_01533, MBLCLPDI_00497, MBLCLPDI_01704, MBLCLPDI_00496, MBLCLPDI_01996, MBLCLPDI_00510, LLMG_RS09750_missing, MBLCLPDI_00515, LLMG_RS09730_missing, MBLCLPDI_00516, MBLCLPDI_00514, LLMG_RS09755_missing, LLMG_RS09765_missing, MBLCLPDI_00517, MBLCLPDI_00513, MBLCLPDI_00512, LAR_RS02470_missing, lp_2363_missing, lp_2368_missing, lp_2369_missing, MBLCLPDI_00203, MBLCLPDI_00202, MBLCLPDI_00201, lp_0367_missing, lp_0368_missing, lp_1609_missing, lp_1610_missing, MBLCLPDI_00200, MBLCLPDI_01986, MBLCLPDI_00322, MBLCLPDI_00323, MBLCLPDI_00321, MBLCLPDI_00473, MBLCLPDI_00472, MBLCLPDI_00474, MBLCLPDI_01438, LLMG_RS01930_missing, MBLCLPDI_01908, MBLCLPDI_00447, MBLCLPDI_00975, LLMG_RS01795_missing, LLMG_RS01785_missing, LLMG_RS01790_missing, LLMG_RS01800_missing, MBLCLPDI_00465, LLMG_RS07900_missing, LLMG_RS03765_missing, LLMG_RS03760_missing, LLMG_RS03755_missing, lp_2097_missing, lp_3599_missing, lp_3600_missing, lp_3601_missing, MBLCLPDI_01827, lp_3547_missing, lp_3548_missing, MBLCLPDI_01213, MBLCLPDI_01924, MBLCLPDI_00884, MBLCLPDI_00703, lp_3520_missing, lp_3522_missing, MBLCLPDI_00033, MBLCLPDI_00460, MBLCLPDI_00104, MBLCLPDI_00105, MBLCLPDI_00567, MBLCLPDI_00566, MBLCLPDI_00565, MBLCLPDI_00814, MBLCLPDI_00815, MBLCLPDI_01668, MBLCLPDI_01669, MBLCLPDI_01670, MBLCLPDI_01671, LLMG_RS09920_missing, LLMG_RS09915_missing, MBLCLPDI_01927, LLMG_RS05325_missing, LLMG_RS05330_missing, LLMG_RS02750_missing, MBLCLPDI_00409, MBLCLPDI_01817, MBLCLPDI_01818, MBLCLPDI_01837, MBLCLPDI_01967, MBLCLPDI_00126, MBLCLPDI_00125, lp_0399_missing, lp_2213_missing, MBLCLPDI_01716, MBLCLPDI_01715, LLMG_RS03815_missing, LLMG_RS03810_missing, LLMG_RS03820_missing, MBLCLPDI_02079, lp_1119_missing, lp_0594_missing, lp_0576_missing, lp_0577_missing, lp_0586_missing, lp_0587_missing, lp_0575_missing, MBLCLPDI_00208, MBLCLPDI_00207, MBLCLPDI_00209, LLMG_RS01740_missing, LLMG_RS01730_missing, LLMG_RS01750_missing, MBLCLPDI_02018, MBLCLPDI_02019, LLMG_RS00140_missing, LLMG_RS00150_missing, lp_0230_missing, lp_0232_missing, MBLCLPDI_00236, MBLCLPDI_00234, MBLCLPDI_00235, MBLCLPDI_01713, MBLCLPDI_02023, MBLCLPDI_01821, MBLCLPDI_00217, MBLCLPDI_01562, MBLCLPDI_01115, MBLCLPDI_01726, MBLCLPDI_01724, LLMG_RS09490_missing, MBLCLPDI_01723, MBLCLPDI_01725, LLMG_RS09515_missing, MBLCLPDI_01722, lp_0733_missing, lp_0750_missing, MBLCLPDI_01800, MBLCLPDI_01802, MBLCLPDI_01801, MBLCLPDI_01799, None_missing, MBLCLPDI_01978, MBLCLPDI_01661, MBLCLPDI_01685, MBLCLPDI_01660, LLMG_RS07195_missing, lp_0185_missing, lp_3219_missing, MBLCLPDI_01397, MBLCLPDI_00107, LLMG_RS02305_missing, lp_0264_missing, lp_0265_missing, MBLCLPDI_00179, MBLCLPDI_01989, MBLCLPDI_00509, MBLCLPDI_01988, LLMG_RS12025_missing, LLMG_RS12035_missing

Subsystem: Transport